# Biosynthesis of nucleotide sugars - Sphingobium xenophagum
KEGG pathway shyd01250
Organism: Sphingobium xenophagum (Prokaryotes > Bacteria > Alphaproteobacteria > Sphingobium)
Derived from the reference map by orthology, which does not show that the pathway is active here.
Class: Pathway map

UDP-MurNAc biosynthesis, Fru-6P => UDP-MurNAc (module M00995, complete in this genome):
(1) D-Fructose 6-phosphate => D-Glucosamine 6-phosphate. L-Glutamine + D-Fructose 6-phosphate <=> L-Glutamate + D-Glucosamine 6-phosphate (R00768, EC 2.6.1.16). Catalysed by glutamine---fructose-6-phosphate transaminase (isomerizing): glmS (CJD35_01560).
(2) D-Glucosamine 6-phosphate => alpha-D-Glucosamine 1-phosphate. alpha-D-Glucosamine 1-phosphate <=> D-Glucosamine 6-phosphate (R02060, EC 5.4.2.10). Catalysed by phosphoglucosamine mutase: CJD35_10250.
(3) alpha-D-Glucosamine 1-phosphate => N-Acetyl-alpha-D-glucosamine 1-phosphate. Acetyl-CoA + alpha-D-Glucosamine 1-phosphate <=> CoA + N-Acetyl-alpha-D-glucosamine 1-phosphate (R05332, EC 2.3.1.157). Catalysed by bifunctional UDP-N-acetylglucosamine pyrophosphorylase / glucosamine-1-phosphate N-acetyltransferase: glmU (CJD35_01570).
(4) N-Acetyl-alpha-D-glucosamine 1-phosphate => UDP-N-acetyl-alpha-D-glucosamine. UTP + N-Acetyl-alpha-D-glucosamine 1-phosphate <=> Diphosphate + UDP-N-acetyl-alpha-D-glucosamine (R00416, EC 2.7.7.23). Catalysed by bifunctional UDP-N-acetylglucosamine pyrophosphorylase / glucosamine-1-phosphate N-acetyltransferase: glmU.
(5) UDP-N-acetyl-alpha-D-glucosamine => UDP-N-acetyl-3-(1-carboxyvinyl)-D-glucosamine. Phosphoenolpyruvate + UDP-N-acetyl-alpha-D-glucosamine <=> UDP-N-acetyl-3-(1-carboxyvinyl)-D-glucosamine + Orthophosphate (R00660, EC 2.5.1.7). Catalysed by UDP-N-acetylglucosamine 1-carboxyvinyltransferase: murA (CJD35_02240).
(6) UDP-N-acetyl-3-(1-carboxyvinyl)-D-glucosamine => UDP-N-acetylmuramate. UDP-N-acetylmuramate + NAD+ <=> UDP-N-acetyl-3-(1-carboxyvinyl)-D-glucosamine + NADH + H+ (R03191, EC 1.3.1.98). Catalysed by UDP-N-acetylmuramate dehydrogenase: CJD35_10460. Alternatively: UDP-N-acetylmuramate + NADP+ <=> UDP-N-acetyl-3-(1-carboxyvinyl)-D-glucosamine + NADPH + H+ (R03192, EC 1.3.1.98). Catalysed by UDP-N-acetylmuramate dehydrogenase: CJD35_10460.

dTDP-L-Rha biosynthesis, Glc-1P => dTDP-L-Rha (module M00793, complete in this genome):
(1) D-Glucose 1-phosphate => dTDP-glucose. dTTP + D-Glucose 1-phosphate <=> Diphosphate + dTDP-glucose (R02328, EC 2.7.7.24). Catalysed by glucose-1-phosphate thymidylyltransferase: rfbA (CJD35_22160).
(2) dTDP-glucose => dTDP-4-oxo-6-deoxy-D-glucose. dTDP-glucose <=> dTDP-4-oxo-6-deoxy-D-glucose + H2O (R06513, EC 4.2.1.46). Catalysed by dTDP-glucose 4,6-dehydratase: rfbB (CJD35_22150).
(3) dTDP-4-oxo-6-deoxy-D-glucose <=> dTDP-4-dehydro-beta-L-rhamnose (R06514, EC 5.1.3.13). Catalysed by dTDP-4-dehydrorhamnose 3,5-epimerase: CJD35_11230, rfbC (CJD35_22145).
(4) dTDP-4-dehydro-beta-L-rhamnose => dTDP-L-rhamnose. dTDP-L-rhamnose + NADP+ <=> dTDP-4-dehydro-beta-L-rhamnose + NADPH + H+ (R02777, EC 1.1.1.133). Catalysed by dTDP-4-dehydrorhamnose reductase: rfbD (CJD35_22155).

UDP-Glc biosynthesis, Glc => UDP-Glc (module M00549, complete in this genome):
(1) alpha-D-Glucose => alpha-D-Glucose 6-phosphate. ATP + alpha-D-Glucose <=> ADP + alpha-D-Glucose 6-phosphate (R01786, EC 2.7.1.2). Catalysed by glucokinase: glk (CJD35_00495).
(2) alpha-D-Glucose 6-phosphate => D-Glucose 1-phosphate. D-Glucose 1-phosphate <=> alpha-D-Glucose 6-phosphate (R00959, EC 5.4.2.2). Catalysed by phosphoglucomutase: CJD35_12605.
(3) D-Glucose 1-phosphate => UDP-glucose. UTP + D-Glucose 1-phosphate <=> Diphosphate + UDP-glucose (R00289, EC 2.7.7.9). Catalysed by UTP--glucose-1-phosphate uridylyltransferase: CJD35_03865.

GDP-Man biosynthesis, Fru-6P => GDP-Man (module M01000, complete in this genome):
(1) D-Fructose 6-phosphate <=> D-Mannose 6-phosphate. D-Mannose 6-phosphate <=> D-Fructose 6-phosphate (R00772, EC 5.3.1.8). Catalysed by mannose-6-phosphate isomerase: CJD35_05570, CJD35_18775; mannose-1-phosphate guanylyltransferase / mannose-6-phosphate isomerase: CJD35_22240.
(2) D-Mannose 6-phosphate <=> D-Mannose 1-phosphate (R01818, EC 5.4.2.8). Catalysed by phosphomannomutase: CJD35_05635, CJD35_18790.
(3) D-Mannose 1-phosphate => GDP-mannose. GTP + D-Mannose 1-phosphate <=> Diphosphate + GDP-mannose (R00885, EC 2.7.7.13). Catalysed by mannose-1-phosphate guanylyltransferase: CJD35_18770; mannose-1-phosphate guanylyltransferase / mannose-6-phosphate isomerase: CJD35_22240.

UDP-GlcA/GalA biosynthesis, UDP-Glc => UDP-GlcA => UDP-GalA (module M00999, complete in this genome):
(1) UDP-glucose => UDP-glucuronate. UDP-glucose + H2O + 2 NAD+ <=> UDP-glucuronate + 2 NADH + 2 H+ (R00286, EC 1.1.1.22). Catalysed by UDPglucose 6-dehydrogenase: CJD35_05575.
(2) UDP-glucuronate <=> UDP-D-galacturonate (R01385, EC 5.1.3.6). Catalysed by UDP-glucuronate 4-epimerase: CJD35_08135.

UDP-ManNAcA biosynthesis, UDP-GlcNAc => UDP-ManNAcA (module M01014, complete in this genome):
(1) UDP-N-acetyl-alpha-D-glucosamine <=> UDP-N-acetyl-D-mannosamine (R00420, EC 5.1.3.14). Catalysed by UDP-N-acetylglucosamine 2-epimerase (non-hydrolysing): CJD35_13915.
(2) UDP-N-acetyl-D-mannosamine => UDP-N-acetyl-D-mannosaminouronate. UDP-N-acetyl-D-mannosamine + 2 NAD+ + H2O <=> UDP-N-acetyl-D-mannosaminouronate + 2 NADH + 2 H+ (R03317, EC 1.1.1.336). Catalysed by UDP-N-acetyl-D-mannosaminuronic acid dehydrogenase: CJD35_13905.

CMP-KDO biosynthesis, ribulose-5P => CMP-KDO (module M00063, partly present):
(1) D-Ribulose 5-phosphate => D-Arabinose 5-phosphate. D-Arabinose 5-phosphate <=> D-Ribulose 5-phosphate (R01530, EC 5.3.1.13). Catalysed by arabinose-5-phosphate isomerase: CJD35_08140.
(2) D-Arabinose 5-phosphate => 3-Deoxy-D-manno-octulosonate 8-phosphate. 3-Deoxy-D-manno-octulosonate 8-phosphate + Orthophosphate <=> Phosphoenolpyruvate + D-Arabinose 5-phosphate + H2O (R03254, EC 2.5.1.55). Catalysed by 2-dehydro-3-deoxyphosphooctonate aldolase (KDO 8-P synthase): CJD35_04230.
(3) 3-Deoxy-D-manno-octulosonate 8-phosphate => 3-Deoxy-D-manno-octulosonate. Reaction R03350. No gene is listed for this step.
(4) 3-Deoxy-D-manno-octulosonate => CMP-3-deoxy-D-manno-octulosonate. CTP + 3-Deoxy-D-manno-octulosonate <=> Diphosphate + CMP-3-deoxy-D-manno-octulosonate (R03351, EC 2.7.7.38). Catalysed by 3-deoxy-manno-octulosonate cytidylyltransferase (CMP-KDO synthetase): CJD35_08145.

UDP-MurNAc biosynthesis, anhMurNAc => UDP-MurNAc (module M00996, partly present):
(1) 1,6-Anhydro-N-acetyl-beta-muramate => N-Acetylmuramic acid 6-phosphate. ATP + 1,6-Anhydro-N-acetyl-beta-muramate + H2O <=> ADP + N-Acetylmuramic acid 6-phosphate (R12755, EC 2.7.1.170). Catalysed by anhydro-N-acetylmuramic acid kinase: CJD35_14020.
(2) N-Acetylmuramic acid 6-phosphate => N-Acetylmuramate. Reaction R11785. No gene is listed for this step.
(3) N-Acetylmuramate => N-Acetylmuramic acid alpha-1-phosphate. N-Acetylmuramate + ATP <=> N-Acetylmuramic acid alpha-1-phosphate + ADP (R11024, EC 2.7.1.221). Catalysed by N-acetylmuramate 1-kinase: CJD35_13105.
(4) N-Acetylmuramic acid alpha-1-phosphate => UDP-N-acetylmuramate. N-Acetylmuramic acid alpha-1-phosphate + UTP <=> UDP-N-acetylmuramate + Diphosphate (R11025, EC 2.7.7.99). Catalysed by N-acetyl-alpha-D-muramate 1-phosphate uridylyltransferase: CJD35_13110.

CDP-Abe biosynthesis, Glc-1P => CDP-Abe (module M01030, partly present):
(1) D-Glucose 1-phosphate => CDP-glucose. CTP + D-Glucose 1-phosphate <=> Diphosphate + CDP-glucose (R00956, EC 2.7.7.33). Catalysed by glucose-1-phosphate cytidylyltransferase: rfbF (CJD35_11215).
(2) CDP-glucose => CDP-4-dehydro-6-deoxy-D-glucose. CDP-glucose <=> CDP-4-dehydro-6-deoxy-D-glucose + H2O (R02426, EC 4.2.1.45). Catalysed by CDP-glucose 4,6-dehydratase: rfbG (CJD35_11220).
(3) CDP-4-dehydro-6-deoxy-D-glucose => CDP-4-dehydro-3,6-dideoxy-D-glucose. Reaction R03391 or R03392. No gene is listed for this step.
(4) CDP-4-dehydro-3,6-dideoxy-D-glucose => CDP-abequose. Reaction R08711. No gene is listed for this step.

Further reactions:
  UDP-glucose <=> UDP-alpha-D-galactose (R00291, EC 5.1.3.2). Catalysed by UDP-glucose 4-epimerase: galE (CJD35_10850), CJD35_22110.
  D-Glucose 1-phosphate => ADP-glucose. ATP + D-Glucose 1-phosphate <=> Diphosphate + ADP-glucose (R00948, EC 2.7.7.27). Catalysed by glucose-1-phosphate adenylyltransferase: glgC (CJD35_14640).
  alpha-D-Glucose 6-phosphate <=> D-Fructose 6-phosphate (R13199, EC 5.3.1.9). Catalysed by glucose-6-phosphate isomerase: CJD35_12935.
  N-Acetyl-D-glucosamine => N-Acetyl-alpha-D-glucosamine 1-phosphate. N-Acetyl-D-glucosamine + ATP <=> N-Acetyl-alpha-D-glucosamine 1-phosphate + ADP (R08968, EC 2.7.1.162, 2.7.1.-). Catalysed by N-acetylmuramate 1-kinase: CJD35_13105.
  D-Fructose => D-Fructose 6-phosphate. ATP + D-Fructose <=> ADP + D-Fructose 6-phosphate (R00760, EC 2.7.1.4). Catalysed by fructokinase: CJD35_17150.

Modules complete in this genome:
  UDP-Glc biosynthesis, Glc => UDP-Glc (M00549)
  dTDP-L-Rha biosynthesis, Glc-1P => dTDP-L-Rha (M00793)
  UDP-GlcNAc biosynthesis, prokaryotes, Fru-6P => UDP-GlcNAc (M00909)
  UDP-MurNAc biosynthesis, Fru-6P => UDP-MurNAc (M00995)
  UDP-GlcA/GalA biosynthesis, UDP-Glc => UDP-GlcA => UDP-GalA (M00999)
  UDP-ManNAcA biosynthesis, UDP-GlcNAc => UDP-ManNAcA (M01014)
  GDP-Man biosynthesis, Fru-6P => GDP-Man (M01000)
